One subsystem of reduced_model_S36 (LewisLabUCSD/iCHO3K), a genome-scale metabolic model of an organism or community that the file does not name: 3 reactions and 3 genes.

1. Ferroxidase, EC 1.16.3.1
   4 H+ + o2 + 4 iron (fe2+) → 2 h2o + 4 iron (fe3+)  (cytosol)
   Genes: Heph

2. acid phosphatase (FMN), EC 3.1.3.102, 3.1.3.2
   h2o + fmn c17h19n4o9p → phosphate + riboflavin c17h20n4o6  (cytosol)
   Genes: Acp1

3. riboflavin kinase, EC 2.7.1.26
   atp c10h12n5o13p3 + riboflavin c17h20n4o6 → H+ + adp c10h12n5o10p2 + fmn c17h19n4o9p  (cytosol)
   Genes: Rfk

Subsystem: VITAMIN B2 METABOLISM